SRR9222068.asm1 (Gibbons-Lab/2021_microbiome_course_data): NAD Metabolism
Organism: an organism or community that the file does not name
6 reactions and 4 genes.
The model file names no subsystems; reactions are grouped by the subsystem or pathway that their identifiers have in BiGG, VMH, KEGG or MetaCyc, so a group may be only a fragment of its pathway.

1. Deamino-NAD+ nucleotidohydrolase (DNADDP), EC 3.6.1.22, 3.6.1.9
   Deamino-NAD+ + H2O -> AMP + 2 H+ + Nicotinate D-ribonucleotide  (cytosol)
   Genes: k79_53_7
   KEGG R03004; MetaNetX MNXR97624

2. 5'-nucleotidase (NT5C), EC 3.1.3.-, 3.1.3.5
   H2O + Nicotinate D-ribonucleotide -> Nicotinate D-ribonucleoside + Phosphate  (cytosol)
   Genes: k79_41_10
   Rhea 30935, 30936; KEGG R03346; MetaNetX MNXR102027

3. Nicotinate-mononucleotide adenylyltransferase (NADS2), EC 6.3.5.1
   ATP + Deamino-NAD+ + L-Glutamine + H2O -> AMP + L-Glutamate + H+ + NAD+ + Diphosphate  (cytosol)
   Genes: k79_24_56
   Rhea 24384, 24385; KEGG R00257; MetaNetX MNXR97678

4. Nicotinamide ribonucleotide phosphohydrolase (NMNHYD), EC 3.1.3.-, 3.1.3.5
   H2O + NMN -> Phosphate + N Ribosylnicotinamide  (cytosol)
   Genes: k79_41_10
   Rhea 30815, 30816; KEGG R02323; MetaNetX MNXR101970

5. Purine nucleoside phosphorylase (PNP), EC 2.4.2.1
   Phosphate + N Ribosylnicotinamide <-> H+ + Nicotinamide + Alpha-D-Ribose 1-phosphate  (cytosol)
   Genes: k79_140_66
   KEGG R02294; MetaNetX MNXR103048

6. NMN synthetase (NMNS), EC 2.4.2.12
   H+ + Nicotinamide + 5-Phospho-alpha-D-ribose 1-diphosphate -> NMN + Diphosphate  (cytosol)
   Rhea 16149, 16150; KEGG R01271; MetaNetX MNXR101911

Genes: k79_53_7, k79_24_56, k79_41_10, k79_140_66